KBase model GCF_001027285.1: Glyoxylate and dicarboxylate metabolism
Organism: Archangium gephyra
8 reactions and 19 genes.
The model file names no subsystems; reactions are grouped by the subsystem or pathway that their identifiers have in BiGG, VMH, KEGG or MetaCyc, so a group may be only a fragment of its pathway.

- (R)-3-Hydroxybutanoyl-CoA <=> H2O + Crotonyl-CoA in the cytosol. (3R)-3-Hydroxybutanoyl-CoA hydro-lyase (EC 4.2.1.55), encoded by AA314_RS26925. KEGG R03027.
- Isocitrate <=> Succinate + Glyoxalate in the cytosol. isocitrate glyoxylate-lyase (succinate-forming) (EC 4.1.3.1), encoded by AA314_RS44270. KEGG R00479.
- H2O + NAD + Glyoxalate <=> NADH + 2 H+ + Oxalate in the cytosol. aldehyde dehydrogenase (glyoxylate, NAD), encoded by AA314_RS39270 and AA314_RS07240 and AA314_RS05010 and AA314_RS07650.
- 2 H2O2 => 2 H2O + O2 in the cytosol. hydrogen-peroxide:hydrogen-peroxide oxidoreductase (EC 1.11.1.21, 1.11.1.6), encoded by AA314_RS25045 and AA314_RS40200. KEGG R00009.
- NAD + Formate => NADH + CO2 in the cytosol. Formate:NAD+ oxidoreductase (EC 1.17.1.9, 1.2.1.2), encoded by AA314_RS05910 or (AA314_RS01215 and AA314_RS01220) or AA314_RS01225 or (AA314_RS01320 and AA314_RS01315). KEGG R00519.
- H2O + 2-Phosphoglycolate => Phosphate + Glycolate in the cytosol. 2-Phosphoglycolate phosphohydrolase (EC 3.1.3.18), encoded by AA314_RS46075 and AA314_RS15085 and AA314_RS46755 and AA314_RS37105. KEGG R01334.
- O2 + Glycolate => H2O2 + Glyoxalate in the cytosol. Glycolate:oxygen 2-oxidoreductase (EC 1.1.3.15), encoded by AA314_RS36635. KEGG R00475.
- H2O + NAD + Glycolaldehyde => NADH + 2 H+ + Glycolate in the cytosol. glycolaldehyde:NAD+ oxidoreductase (EC 1.2.1.21), no gene assigned. KEGG R01333.

Genes: AA314_RS26925, AA314_RS44270, AA314_RS39270, AA314_RS07240, AA314_RS05010, AA314_RS07650, AA314_RS25045, AA314_RS40200, AA314_RS36635, AA314_RS05910, AA314_RS01215, AA314_RS01220, AA314_RS01225, AA314_RS01320, AA314_RS01315, AA314_RS46075, AA314_RS15085, AA314_RS46755, AA314_RS37105